Arginine and proline metabolism in Methylophaga nitratireducenticrescens
Subsystem of KBase model GCF_000260985.3, a genome-scale metabolic model of Methylophaga nitratireducenticrescens. It holds 17 reactions and 15 genes.
The model file names no subsystems; reactions are grouped by the subsystem or pathway that their identifiers have in BiGG, VMH, KEGG or MetaCyc, so a group may be only a fragment of its pathway.

1. N2-Acetyl-L-ornithine:2-oxoglutarate aminotransferase (rxn01637_c0), EC 2.6.1.11
   2-Oxoglutarate + N-Acetylornithine <=> L-Glutamate + 2-Acetamido-5-oxopentanoate  (cytosol)
   Genes: Q7A_RS09875

2. ATP:L-glutamate 5-phosphotransferase (rxn00179_c0), EC 2.7.2.11
   ATP + L-Glutamate <=> ADP + L-Glutamyl 5-phosphate  (cytosol)
   Genes: Q7A_RS02720

3. L-glutamate-5-semialdehyde:NADP+ 5-oxidoreductase (phosphorylating) (rxn02373_c0), EC 1.2.1.41
   NADPH + H+ + L-Glutamyl 5-phosphate => NADP + Phosphate + L-Glutamate5-semialdehyde  (cytosol)
   Genes: Q7A_RS06190

4. L-glutamate 5-semialdehyde dehydratase (spontaneous) (rxn02374_c0)
   L-Glutamate5-semialdehyde => H2O + H+ + 1-Pyrroline-5-carboxylate  (cytosol)

5. L-Proline:NADP+ 5-oxidoreductase (rxn00931_c0), EC 1.5.1.2
   NADP + L-Proline <=> NADPH + 2 H+ + 1-Pyrroline-5-carboxylate  (cytosol)
   Genes: Q7A_RS03225

6. L-Proline:NAD+ 5-oxidoreductase (rxn00929_c0), EC 1.5.1.2
   NAD + L-Proline <=> NADH + 2 H+ + 1-Pyrroline-5-carboxylate  (cytosol)
   Genes: Q7A_RS03225

7. Acetyl-CoA:L-glutamate N-acetyltransferase (rxn00192_c0), EC 2.3.1.1
   Acetyl-CoA + L-Glutamate => CoA + H+ + N-Acetyl-L-glutamate  (cytosol)
   Genes: Q7A_RS04935 and Q7A_RS00145

8. N2-Acetyl-L-ornithine:L-glutamate N-acetyltransferase (rxn01636_c0), EC 2.3.1.35
   L-Glutamate + N-Acetylornithine <=> Ornithine + N-Acetyl-L-glutamate  (cytosol)
   Genes: Q7A_RS04935

9. Carbamoyl-phosphate:L-ornithine carbamoyltransferase (rxn01019_c0), EC 2.1.3.3
   Ornithine + Carbamoylphosphate => Phosphate + H+ + Citrulline  (cytosol)
   Genes: Q7A_RS09870

10. L-ornithine carboxy-lyase (putrescine-forming) (rxn00470_c0), EC 4.1.1.17
   Ornithine + H+ => CO2 + Putrescine  (cytosol)

11. ATP:N-acetyl-L-glutamate 5-phosphotransferase (rxn01917_c0), EC 2.7.2.8
   ATP + N-Acetyl-L-glutamate <=> ADP + n-acetylglutamyl-phosphate  (cytosol)
   Genes: Q7A_RS11745

12. N-acetyl-L-glutamate-5-semialdehyde:NADP+ 5-oxidoreductase (phosphrylating) (rxn02465_c0), EC 1.2.1.38
   NADPH + H+ + n-acetylglutamyl-phosphate => NADP + Phosphate + 2-Acetamido-5-oxopentanoate  (cytosol)
   Genes: Q7A_RS00625

13. L-arginine carboxy-lyase (agmatine-forming) (rxn00405_c0), EC 4.1.1.19
   L-Arginine + H+ => CO2 + Agmatine  (cytosol)
   Genes: Q7A_RS07750

14. Agmatine amidinohydrolase (rxn00858_c0), EC 3.5.3.11
   H2O + Agmatine => Urea + Putrescine  (cytosol)
   Genes: Q7A_RS07765

15. 4-Aminobutyraldehyde:NAD+ oxidoreductase (rxn01459_c0), EC 1.2.1.3
   H2O + NADP + 4-Aminobutanal => NADPH + 2 H+ + GABA  (cytosol)
   Genes: Q7A_RS01935 and Q7A_RS09160

16. 4-aminobutanal:NAD+ 1-oxidoreductase (rxn01851_c0), EC 1.2.1.-, 1.2.1.19, 1.2.1.3
   H2O + NAD + 4-Aminobutanal => NADH + 2 H+ + GABA  (cytosol)
   Genes: Q7A_RS01935 and Q7A_RS09160

17. Urea-1-carboxylate amidohydrolase (rxn00002_c0), EC 3.5.1.54
   H2O + 3 H+ + Allophanate => 2 CO2 + 2 NH3  (cytosol)
   Genes: Q7A_RS13195 and Q7A_RS13190